Carnitine shuttle (peroxisomal) in Homo sapiens
Subsystem of blankName (saracardoso/Metabolic_Models), a genome-scale metabolic model of Homo sapiens. It holds 8 reactions and 7 genes.

1. MAR03027
   L-carnitine [cytosol] + malonyl-carnitin [peroxisome] <-> L-carnitine [peroxisome] + malonyl-carnitin [cytosol]
   Evidence: PMID 14598172, 18406340, 6361812, 8132483, 1735445, 1988962, 2351134, 2355017, 7892212

2. MAR03028, EC 2.3.1.21
   CoA + malonyl-carnitin <-> L-carnitine + malonyl-CoA  (peroxisome)
   Genes: CPT1A or CPT1C or CPT1B
   Evidence: PMID 1735445, 1988962, 2355017, 6361812, 7892212

3. MAR03029
   L-carnitine [cytosol] + O-acetylcarnitine [peroxisome] <-> L-carnitine [peroxisome] + O-acetylcarnitine [cytosol]
   Genes: CRAT
   Evidence: PMID 14598172, 1735445, 18406340, 1988962, 2351134, 2355017, 6361812, 7892212, 8132483

4. MAR03030, EC 2.3.1.7
   CoA + O-acetylcarnitine <-> acetyl-CoA + L-carnitine  (peroxisome)
   Genes: CRAT
   Evidence: PMID 2351134, 12562770, 14598172, 2351134, 6361812, 8132483

5. MAR03033
   L-carnitine [cytosol] + L-octanoylcarnitine [peroxisome] <-> L-carnitine [peroxisome] + L-octanoylcarnitine [cytosol]
   Genes: SLC25A20 or SLC25A29
   Evidence: PMID 14598172, 18406340, 6361812, 8132483, 1735445, 1988962, 2351134, 2355017, 7892212

6. MAR03034, EC 2.3.1.137
   CoA + L-octanoylcarnitine <-> L-carnitine + octanoyl-CoA  (peroxisome)
   Genes: CROT
   Evidence: PMID 1735445, 1988962, 2355017, 6361812, 7892212

7. MAR03035
   L-carnitine [cytosol] + O-propanoylcarnitine [peroxisome] <-> L-carnitine [peroxisome] + O-propanoylcarnitine [cytosol]
   Genes: SLC25A20 or SLC25A29

8. MAR03037, EC 2.3.1.137
   CoA + O-propanoylcarnitine <-> L-carnitine + propanoyl-CoA  (peroxisome)
   Genes: CRAT
   Evidence: PMID 2351134, 12562770